Lysine biosynthesis in Mycobacterium tuberculosis H37Rv
Subsystem of Path2Models BMID000000142653, a genome-scale metabolic model of Mycobacterium tuberculosis H37Rv. It holds 15 reactions and 13 genes.
The model assigns no subsystems; reactions are grouped by the KEGG pathway of their KEGG reaction, so a group may be only a fragment of its pathway. Arrows are two-way because the pipeline did not curate directions.

1. ATP:L-aspartate 4-phosphotransferase (MNXR861_i), EC 2.7.2.4
   ATP + L-aspartate(1-) <=> 4-phosphonato-L-aspartic acid(2-) + ADP  (intracellular)
   Genes: RVBD_3709c

2. L-Aspartate-4-semialdehyde:NADP+ oxidoreductase (phosphorylating) (MNXR832_i), EC 1.2.1.11
   H(+) + 4-phosphonato-L-aspartic acid(2-) + NADPH <=> L-aspartate 4-semialdehyde + NADP(+) + phosphate  (intracellular)
   Genes: RVBD_3708c

3. L-Homoserine:NAD+ oxidoreductase (MNXR3044_i), EC 1.1.1.3
   H(+) + NADH(2-) + L-aspartate 4-semialdehyde <=> L-homoserine zwitterion + NAD(+)  (intracellular)
   Genes: RVBD_1294

4. L-homoserine:NADP+ oxidoreductase (MNXR3045_i), EC 1.1.1.3
   H(+) + L-aspartate 4-semialdehyde + NADPH <=> L-homoserine zwitterion + NADP(+)  (intracellular)
   Genes: RVBD_1294

5. 2,3,4,5-Tetrahydrodipicolinate:NADP+ oxidoreductase (MNXR1556_i), EC 1.3.1.26
   H(+) + NADPH + (S)-2,3-dihydrodipicolinate <=> (S)-2,3,4,5-tetrahydrodipicolinate(2-) + NADP(+)  (intracellular)
   Genes: RVBD_2773c

6. 2,3,4,5-Tetrahydrodipicolinate:NAD+ oxidoreductase (MNXR15595_i), EC 1.3.1.26
   H(+) + NADH(2-) + (S)-2,3-dihydrodipicolinate <=> (S)-2,3,4,5-tetrahydrodipicolinate(2-) + NAD(+)  (intracellular)
   Genes: RVBD_2773c

7. Succinyl-CoA:2,3,4,5-tetrahydropyridine-2,6-dicarboxylate N-succinyltransferase (MNXR5036_i), EC 2.3.1.117
   H2O + (S)-2,3,4,5-tetrahydrodipicolinate(2-) + succinyl-CoA(5-) <=> CoA + L-2-succinylamino-6-oxoheptanedioate(3-)  (intracellular)
   Genes: RVBD_1201c

8. N-Succinyl-L-2,6-diaminoheptanedioate:2-oxoglutarate amino-transferase (MNXR32377_i), EC 2.6.1.17
   L-2-succinylamino-6-oxoheptanedioate(3-) + L-glutamate <=> N-(3-carboxylatopropionyl)-LL-2,6-diaminopimelate(2-) + 2-oxoglutarate  (intracellular)
   Genes: RVBD_0858c

9. N-Succinyl-LL-2,6-diaminoheptanedioate amidohydrolase (MNXR4792_i), EC 3.5.1.18
   succinate(2-) + (2S,6S)-2,6-diaminopimelic acid dizwitterion <=> N-(3-carboxylatopropionyl)-LL-2,6-diaminopimelate(2-) + H2O  (intracellular)
   Genes: RVBD_1202

10. L-aspartate-4-semialdehyde hydro-lyase [adding pyruvate and cyclizing; (2S,4S)-4-hydroxy-2,3,4,5-tetrahydrodipicolinate-forming] (MNXR61396_i), EC 4.3.3.-, 4.3.3.7
   pyruvate + L-aspartate 4-semialdehyde <=> H(+) + H2O + (4S)-4-hydroxy-2,3,4,5-tetrahydro-(2S)-dipicolinate  (intracellular)
   Genes: RVBD_2753c

11. UDP-N-acetylmuramoyl-L-alanyl-D-glutamyl-meso-2,6-diaminoheptanedioate:D-alanyl-D-alanine ligase(ADP-forming) (MNXR5251_i), EC 6.3.2.10, 6.3.2.15
   H(+) + UDP-N-acetylmuramoyl-L-alanyl-D-glutamyl-6-carboxy-L-lysyl-D-alanyl-D-alanine + ADP + phosphate <=> UDP-N-acetylmuramoyl-L-alanyl-D-gamma-glutamyl-meso-2,6-diaminoheptanedioate(4-) + ATP + D-alanyl-D-alanine  (intracellular)
   Genes: RVBD_2157c

12. UDP-N-acetylmuramoyl-L-alanyl-D-glutamate:(L)-meso-2,6-diaminoheptanedioate gamma-ligase (ADP-forming) (MNXR5186_i), EC 6.3.2.13
   H(+) + UDP-N-acetylmuramoyl-L-alanyl-D-gamma-glutamyl-meso-2,6-diaminoheptanedioate(4-) + ADP + phosphate <=> ATP + meso-2,6-diaminopimelic acid dizwitterion + UDP-N-acetylmuramoyl-L-alanyl-D-glutamate(4-)  (intracellular)
   Genes: RVBD_2158c

13. LL-2,6-Diaminoheptanedioate 2-epimerase (MNXR1432_i), EC 5.1.1.7
   (2S,6S)-2,6-diaminopimelic acid dizwitterion <=> meso-2,6-diaminopimelic acid dizwitterion  (intracellular)
   Genes: RVBD_2726c

14. meso-2,6-diaminoheptanedioate carboxy-lyase (L-lysine-forming) (MNXR1430_i), EC 4.1.1.20
   H(+) + meso-2,6-diaminopimelic acid dizwitterion <=> CO(2) + L-lysinium(1+)  (intracellular)
   Genes: RVBD_1293

15. 2-Hydroxybutane-1,2,4-tricarboxylate hydro-lyase (MNXR3441_i), EC 4.2.1.114, 4.2.1.36, 4.2.1.79
   H2O + but-1-ene-1,2,4-tricarboxylate <=> (2R)-homocitrate  (intracellular)
   Genes: RVBD_1475c